AGORA2 Enterococcus faecalis ATCC 10100: Miscellaneous
Organism: Enterococcus faecalis ATCC 10100
12 reactions and 21 genes.

1. Amide hydrolase (AMDH)
   Amide + H2O ⇌ R total + Ammonium  (cytosol)
   Genes: (WOW_RS17550 or WOW_RS14745) or (WOW_RS05745 or WP_002355428.1 or WP_002367364.1)

2. cyclic 2,3-diphosphoglycerate synthase (CSDPGS)
   2,3-bisphosphonato-D-glycerate(5-) + ATP + H+ ⇌ ADP + Cyclic 2,3-bisphospho-D-glycerate + phosphate  (cytosol)
   Genes: WP_002359233.1 or WOW_RS03875

3. D-Glyceraldehyde 3-phosphate phosphatase (GLYALDPP)
   L-arginine + Glyceraldehyde 3-phosphate ⇌ H+ + L-N2-(2-Carboxyethyl)arginine + phosphate  (cytosol)
   Genes: WP_002357969.1 or WP_002356562.1 or WOW_RS09340 or WOW_RS14870

4. Carboxylic Acid Dissociation (H2CO3D), EC 4.2.1.1
   CO2 + H2O ⇌ H+ + Bicarbonate  (cytosol)
   Genes: WP_002381850.1
   MetaNetX MNXR2856

5. alcohol:NAD+ oxidoreductase (OHNADOR)
   2-Hydroxymethylnaphthalene + NAD+ ⇌ 2-Naphthaldehyde + H+ + NADH  (cytosol)
   Genes: WOW_RS12225 or WOW_RS07630 or WOW_RS11315 or WP_002357501.1 or WP_002365378.1

6. alcohol:NAD+ oxidoreductase (OHOR)
   1-Hydroxymethylnaphthalene + NAD+ ⇌ 1-Naphthaldehyde + H+ + NADH  (cytosol)
   Genes: WOW_RS12225 or WOW_RS07630 or WP_002357501.1 or WOW_RS11315 or WP_002365378.1

7. primary_alcohol:NAD+ oxidoreductase (POHNADOR)
   Primary alcohol + NAD+ ⇌ Aldehyde + H+ + NADH  (cytosol)
   Genes: WOW_RS12225 or WOW_RS07630 or WP_002365378.1 or WP_002357501.1 or WOW_RS11315

8. [Acetyl-CoA carboxylase] phosphate phosphohydrolase (PPH)
   [Acetyl-CoA carboxylase] phosphate + H2O ⇌ [Acetyl-CoA carboxylase] + H+ + phosphate  (cytosol)
   Genes: WP_002399081.1

9. Peroxidase (Multiple Substrates) (PRDX), EC 1.11.1.21, 1.11.1.6, 1.11.1.7
   Hydrogen peroxide + methanol → formaldehyde + 2 H2O  (cytosol)
   Genes: WOW_RS11140 or WP_002365671.1
   Rhea 30694; KEGG R00602; MetaNetX MNXR103159

10. Secondary_alcohol:NAD+ oxidoreductase (SOHOR)
   Secondary alcohol + NAD+ ⇌ H+ + Ketone + NADH  (cytosol)
   Genes: WOW_RS12225 or WOW_RS07630 or WP_002365378.1 or WOW_RS11315 or WP_002357501.1

11. CTP:D-Tagatose 6-Phosphate 1-Phosphotransferase (r0610)
   D-tagatofuranose 6-phosphate(2-) + CTP ⇌ D-tagatofuranose 1,6-bisphosphate(4-) + CDP + H+  (cytosol)
   Genes: WOW_RS06895
   MetaNetX MNXR105355

12. ITP:D-Tagatose 6-Phosphate 1-Phosphotransferase (r0611)
   D-tagatofuranose 6-phosphate(2-) + ITP(3-) ⇌ D-tagatofuranose 1,6-bisphosphate(4-) + H+ + IDP(3-)  (cytosol)
   Genes: WOW_RS06895
   MetaNetX MNXR105356

Genes: WOW_RS17550, WOW_RS14745, WOW_RS05745, WP_002355428.1, WP_002367364.1, WP_002359233.1, WOW_RS03875, WP_002357969.1, WP_002356562.1, WOW_RS09340, WOW_RS14870, WP_002381850.1, WOW_RS12225, WOW_RS07630, WOW_RS11315, WP_002357501.1, WP_002365378.1, WP_002399081.1, WOW_RS11140, WP_002365671.1, WOW_RS06895